Arachidonic acid metabolism - Alteromonas sp. Mac1
KEGG pathway ale00590
Organism: Alteromonas sp. Mac1 (Prokaryotes > Bacteria > other Gammaproteobacteria > Alteromonas)
Genes are placed on KEGG's reference pathway by orthology. The organism may not use every step.
Class: Metabolism > Lipid metabolism

[Reactions]
  Phosphatidylcholine <=> Arachidonate. Phosphatidylcholine + H2O <=> 1-Acyl-sn-glycero-3-phosphocholine + Arachidonate (R01317, EC 3.1.1.4). Catalysed by phospholipase A1/A2: AV939_13445; TAG lipase / steryl ester hydrolase / phospholipase A2 / LPA acyltransferase: AV939_12565.
  Leukotriene A4 => Leukotriene B4. Leukotriene A4 + H2O <=> Leukotriene B4 (R03057, EC 3.3.2.6). Catalysed by leukotriene-A4 hydrolase: AV939_04495.
